Model Exported from COBRA Toolbox (emilpaulitz/PCM): MetaCyc:L-phenylalanine biosynthesis II
Organism: an organism or community that the file does not name
10 reactions and 7 genes.

- H+, proton + Arogenate + 1.7 prot_G00218 => H2O, water + CO2, carbon dioxide + Phenylalanine in the chloroplast. AGN dehydratase (EC 4.2.1.91), encoded by ATTsu_0_1G17090.
- H+, proton + Arogenate + 1.75027 prot_G00590 => H2O, water + CO2, carbon dioxide + Phenylalanine in the chloroplast. AGN dehydratase (EC 4.2.1.91), encoded by ATTsu_0_2G27260.
- H+, proton + Arogenate + 1.6036 prot_G00687 => H2O, water + CO2, carbon dioxide + Phenylalanine in the chloroplast. AGN dehydratase (EC 4.2.1.91), encoded by ATTsu_0_3G17000.
- H+, proton + Arogenate + 1.74148 prot_G01530 => H2O, water + CO2, carbon dioxide + Phenylalanine in the chloroplast. AGN dehydratase (EC 4.2.1.91), encoded by ATTsu_0_5G29530.
- Chorismate + 2.43769e-05 prot_G00847 => Prephenate in the chloroplast. Chorismate pyruvatemutase (EC 5.4.99.5), encoded by ATTsu_0_3G38100.
- Prephenate + 9.47732e-05 prot_G00847 => Chorismate in the chloroplast. Chorismate pyruvatemutase (reversible) (EC 5.4.99.5), encoded by ATTsu_0_3G38100.
- Aspartate + Prephenate + 0.217949 prot_Q9SIE1 => Oxaloacetate + Arogenate in the chloroplast. L-arogenate:2-oxoglutarate aminotransferase (reversible) (EC 2.6.1.57, 2.6.1.78), encoded by At2g22250. Imported from aragem model, gpr from Uniprot
- Oxaloacetate + Arogenate + 0.0283333 prot_Q9SIE1 => Aspartate + Prephenate in the chloroplast. L-arogenate:2-oxoglutarate aminotransferase (EC 2.6.1.57, 2.6.1.78), encoded by At2g22250. Imported from aragem model, gpr from Uniprot
- Glutamate + Prephenate + 0.196343 prot_G00598 => alpha-Ketoglutarate, 2-Oxoglutarate + Arogenate in the chloroplast. L-arogenate:2-oxoglutarate aminotransferase (reversible) (EC 2.6.1.79), encoded by ATTsu_0_2G22060.
- alpha-Ketoglutarate, 2-Oxoglutarate + Arogenate + 0.0589028 prot_G00598 => Glutamate + Prephenate in the chloroplast. L-arogenate:2-oxoglutarate aminotransferase (EC 2.6.1.79), encoded by ATTsu_0_2G22060.